One subsystem of KBase model GCF_000260965.1, a genome-scale metabolic model of Methylophaga frappieri: 5 reactions and 4 genes.
The model file names no subsystems; reactions are grouped by the subsystem or pathway that their identifiers have in BiGG, VMH, KEGG or MetaCyc, so a group may be only a fragment of its pathway.

reaction | equation | compartment | EC | gene rule | PMID
Biotin synthase | S-Adenosyl-L-methionine + S + Dethiobiotin → L-Methionine + H+ + BIOT + 5'-Deoxyadenosine | cytosol | 2.8.1.6 | Q7C_RS06290 | -
2C-methyl-D-erythritol 2,4 cyclodiphosphate dehydratase | NADH + H+ + 2-C-methyl-D-erythritol2-4-cyclodiphosphate → H2O + NAD + 1-Hydroxy-2-methyl-2-butenyl 4-diphosphate | cytosol | - | Q7C_RS04870 | -
thiazole phosphate synthesis | ATP + L-Tyrosine + L-Cysteine + 1-deoxy-D-xylulose5-phosphate → H2O + CO2 + PPi + AMP + L-Alanine + 2 H+ + 4-Methyl-5--2-phosphoethyl-thiazole + 4-Hydroxy-benzylalcohol | cytosol | - | Q7C_RS00645 and Q7C_RS01500 | -
S-adenosylmethione:2-demethylmenaquinone methyltransferase | S-Adenosyl-L-methionine + 2-Demethylmenaquinone 8 → S-Adenosyl-homocysteine + H+ + Menaquinone 8 | cytosol | - | - | -
4-amino-2-methyl-5-phosphomethylpyrimidine synthetase | H2O + NAD + AIR → NADH + 2 Formate + 4 H+ + 4-Amino-5-phosphomethyl-2-methylpyrimidine | cytosol | - | - | -

Subsystem: Cofactor and Prosthetic Group Biosynthesis